Pathway: Selenocompound metabolism - Gluconobacter oxydans 621H
KEGG pathway gox00450
Organism: Gluconobacter oxydans 621H (Prokaryotes > Bacteria > Alphaproteobacteria > Gluconobacter)
Genes are placed on KEGG's reference pathway by orthology. The organism may not use every step.
Class: Metabolism > Metabolism of other amino acids

Reactions:
* L-Selenocysteine => L-Alanine + Hydrogen selenide. L-Selenocysteine + Reduced acceptor <=> Hydrogen selenide + L-Alanine + Acceptor (R03599, EC 4.4.1.16). Catalysed by cysteine desulfurase / selenocysteine lyase: GOX0095.
* Selenate => Adenylyl selenate. ATP + Selenate <=> Diphosphate + Adenylyl selenate (R04929, EC 2.7.7.4). Catalysed by bifunctional enzyme CysN/CysC: GOX0926; sulfate adenylyltransferase subunit 2: GOX0927.
* L-Selenocystathionine => Selenohomocysteine. L-Selenocystathionine + H2O <=> Selenohomocysteine + Ammonia + Pyruvate (R04941, EC 4.4.1.13). Catalysed by cysteine-S-conjugate beta-lyase: GOX0067.
* Selenohomocysteine => L-Selenomethionine. Selenohomocysteine + 5-Methyltetrahydropteroyltri-L-glutamate <=> L-Selenomethionine + Tetrahydropteroyltri-L-glutamate (R09365, EC 2.1.1.13, 2.1.1.14). Catalysed by 5-methyltetrahydrofolate--homocysteine methyltransferase: GOX2074; 5-methyltetrahydropteroyltriglutamate--homocysteine methyltransferase: GOX2206.
* L-Selenomethionine => Selenomethionyl-tRNA(Met). ATP + L-Selenomethionine + tRNA(Met) <=> AMP + Diphosphate + Selenomethionyl-tRNA(Met) (R04773, EC 6.1.1.10). Catalysed by methionyl-tRNA synthetase: GOX0016.
* Selenite => Hydrogen selenide. Hydrogen selenide + 3 NADP+ + 3 H2O <=> Selenite + 3 NADPH + 5 H+ (R03596, EC 1.8.1.9). Catalysed by thioredoxin reductase (NADPH): GOX0131, GOX0631.
* Methylselenic acid => Methaneselenol. 2 NADPH + 2 H+ + Methylselenic acid <=> 2 NADP+ + 2 H2O + Methaneselenol (R09372, EC 1.8.1.9). Catalysed by thioredoxin reductase (NADPH): GOX0131, GOX0631.
